vitamin K-epoxide cycle in an organism or community that the file does not name
Subsystem of filtered-Reactions.tbl (DriesClose/Validation-PaRMMoSaHN), a genome-scale metabolic model of an organism or community that the file does not name. It holds 9 reactions and 2 genes.

reaction | equation | compartment | EC | gene rule | PMID
rxn05747_c0: quinone reductase | H+ + NADH + Menaquinone 7 -> NAD + mql7 | cytosol | 7.1.1.2, 1.6.5.3 | KDHFCO_00385 or KDHFCO_01890 | -
rxn07251_c0: NADH:quinone oxidoreductase | H+ + NADH + Chinone -> NAD + Quinol | cytosol | 1.6.5.2 | KDHFCO_00385 | -
rxn08976_c0: quinone reductase | H+ + NADH + 2-Demethylmenaquinone 8 -> NAD + 2-Demethylmenaquinol 8 | cytosol | 7.1.1.2, 1.6.5.3 | KDHFCO_00385 or KDHFCO_01890 | -
rxn08977_c0: quinone reductase | H+ + NADPH + Ubiquinone-8 -> NADP + Ubiquinol-8 | cytosol | 1.6.5.2 | KDHFCO_00385 | -
rxn08979_c0: quinone reductase | H+ + NADPH + 2-Demethylmenaquinone 8 -> NADP + 2-Demethylmenaquinol 8 | cytosol | 1.6.5.2 | KDHFCO_00385 | -
rxn10995_c0: quinone reductase | H+ + NADPH + Menaquinone6 -> NADP + Menaquinol6 | cytosol | 1.6.5.2 | KDHFCO_00385 | -
rxn36796_c0: quinone reductase | H+ + NADPH + 2-demethylmenaquinone-6 -> NADP + 2-[(2E,6E,10E,14E,18E)-3,7,11,15,19,23-hexamethyltetracosa-2,6,10,14,18,22-hexaen-1-yl]naphthalene-1,4-diol | cytosol | 1.6.5.2 | KDHFCO_00385 | -
rxn36797_c0: quinone reductase | H+ + NADH + 2-demethylmenaquinone-6 -> NAD + 2-[(2E,6E,10E,14E,18E)-3,7,11,15,19,23-hexamethyltetracosa-2,6,10,14,18,22-hexaen-1-yl]naphthalene-1,4-diol | cytosol | 1.6.5.2 | KDHFCO_00385 | -
rxn36810_c0: quinone reductase | H+ + NADH + Menaquinone6 -> NAD + Menaquinol6 | cytosol | 1.6.5.2 | KDHFCO_00385 | -